Biosynthesis of cofactors - Abyssicoccus albus
KEGG pathway sbac01240
Organism: Abyssicoccus albus (Prokaryotes > Bacteria > Bacilli > Abyssicoccus)
Derived from the reference map by orthology, which does not show that the pathway is active here.
Class: Pathway map

[Riboflavin biosynthesis, plants and bacteria, GTP => riboflavin/FMN/FAD (module M00125, complete in this genome)]
Step 1: GTP => 2,5-Diamino-6-(5-phospho-D-ribosylamino)pyrimidin-4(3H)-one. GTP + 4 H2O <=> Formate + 2,5-Diamino-6-(5-phospho-D-ribosylamino)pyrimidin-4(3H)-one + 2 Orthophosphate (R00425, EC 3.5.4.25). Catalysed by 3,4-dihydroxy 2-butanone 4-phosphate synthase / GTP cyclohydrolase II: BVH56_07420.
Step 2: 2,5-Diamino-6-(5-phospho-D-ribosylamino)pyrimidin-4(3H)-one => 5-Amino-6-(5'-phosphoribosylamino)uracil. 2,5-Diamino-6-(5-phospho-D-ribosylamino)pyrimidin-4(3H)-one + H2O <=> 5-Amino-6-(5'-phosphoribosylamino)uracil + Ammonia (R03459, EC 3.5.4.26). Catalysed by diaminohydroxyphosphoribosylaminopyrimidine deaminase / 5-amino-6-(5-phosphoribosylamino)uracil reductase: BVH56_07410.
Step 3: 5-Amino-6-(5'-phosphoribosylamino)uracil => 5-Amino-6-(5'-phospho-D-ribitylamino)uracil. 5-Amino-6-(5'-phospho-D-ribitylamino)uracil + NADP+ <=> 5-Amino-6-(5'-phosphoribosylamino)uracil + NADPH + H+ (R03458, EC 1.1.1.193). Catalysed by diaminohydroxyphosphoribosylaminopyrimidine deaminase / 5-amino-6-(5-phosphoribosylamino)uracil reductase: BVH56_07410.
Step 4: 5-Amino-6-(5'-phospho-D-ribitylamino)uracil => 5-Amino-6-(1-D-ribitylamino)uracil. 5-Amino-6-(5'-phospho-D-ribitylamino)uracil + H2O <=> 5-Amino-6-(1-D-ribitylamino)uracil + Orthophosphate (R07280, EC 3.1.3.104). Catalysed by 5-amino-6-(5-phospho-D-ribitylamino)uracil phosphatase: BVH56_06520.
Step 5: New starting compound: D-Ribulose 5-phosphate => L-3,4-Dihydroxybutan-2-one 4-phosphate. D-Ribulose 5-phosphate <=> L-3,4-Dihydroxybutan-2-one 4-phosphate + Formate (R07281, EC 4.1.99.12). Catalysed by 3,4-dihydroxy 2-butanone 4-phosphate synthase / GTP cyclohydrolase II: BVH56_07420.
Step 6: 5-Amino-6-(1-D-ribitylamino)uracil + L-3,4-Dihydroxybutan-2-one 4-phosphate => 6,7-Dimethyl-8-(D-ribityl)lumazine. 5-Amino-6-(1-D-ribitylamino)uracil + L-3,4-Dihydroxybutan-2-one 4-phosphate <=> 6,7-Dimethyl-8-(D-ribityl)lumazine + 2 H2O + Orthophosphate (R04457, EC 2.5.1.78). Catalysed by 6,7-dimethyl-8-ribityllumazine synthase: BVH56_07425.
Step 7: 6,7-Dimethyl-8-(D-ribityl)lumazine => Riboflavin. 2 6,7-Dimethyl-8-(D-ribityl)lumazine <=> Riboflavin + 5-Amino-6-(1-D-ribitylamino)uracil (R00066, EC 2.5.1.9). Catalysed by riboflavin synthase: BVH56_07415.
Step 8: Riboflavin => FMN. ATP + Riboflavin <=> ADP + FMN (R00549, EC 2.7.1.26). Catalysed by riboflavin kinase / FMN adenylyltransferase: BVH56_04875.
Step 9: FMN => FAD. ATP + FMN <=> Diphosphate + FAD (R00161, EC 2.7.7.2). Catalysed by riboflavin kinase / FMN adenylyltransferase: BVH56_04875.

[Heme biosynthesis, bacteria, glutamyl-tRNA => coproporphyrin III => heme (module M00926, complete in this genome)]
Step 1: L-Glutamyl-tRNA(Glu) => (S)-4-Amino-5-oxopentanoate. L-Glutamyl-tRNA(Glu) + NADPH + H+ <=> (S)-4-Amino-5-oxopentanoate + tRNA(Glu) + NADP+ (R04109, EC 1.2.1.70). Catalysed by glutamyl-tRNA reductase: BVH56_05415.
Step 2: (S)-4-Amino-5-oxopentanoate => 5-Aminolevulinate. 5-Aminolevulinate <=> (S)-4-Amino-5-oxopentanoate (R02272, EC 5.4.3.8). Catalysed by glutamate-1-semialdehyde 2,1-aminomutase: BVH56_02205, BVH56_05390.
Step 3: 5-Aminolevulinate => Porphobilinogen. 2 5-Aminolevulinate <=> Porphobilinogen + 2 H2O (R00036, EC 4.2.1.24). Catalysed by porphobilinogen synthase: BVH56_05395.
Step 4: Porphobilinogen => Hydroxymethylbilane. 4 Porphobilinogen + H2O <=> Hydroxymethylbilane + 4 Ammonia (R00084, EC 2.5.1.61). Catalysed by hydroxymethylbilane synthase: BVH56_05405.
Step 5: Hydroxymethylbilane => Uroporphyrinogen III. Hydroxymethylbilane <=> Uroporphyrinogen III + H2O (R03165, EC 4.2.1.75). Catalysed by uroporphyrinogen-III synthase: BVH56_05400.
Step 6: Uroporphyrinogen III => Coproporphyrinogen III. Uroporphyrinogen III <=> Coproporphyrinogen III + 4 CO2 (R03197, EC 4.1.1.37). Catalysed by uroporphyrinogen decarboxylase: BVH56_02480.
Step 7: Coproporphyrinogen III => Coproporphyrin III. Coproporphyrinogen III + 3 Oxygen <=> Coproporphyrin III + 3 Hydrogen peroxide (R04178, EC 1.3.3.15). Catalysed by protoporphyrinogen/coproporphyrinogen III oxidase: BVH56_02490.
Step 8: Coproporphyrin III => Fe-coproporphyrin III. Fe-coproporphyrin III + 2 H+ <=> Coproporphyrin III + Fe2+ (R11329, EC 4.99.1.9). Catalysed by protoporphyrin/coproporphyrin ferrochelatase: BVH56_02485.
Step 9: Fe-coproporphyrin III => Heme. Fe-coproporphyrin III + 2 Hydrogen peroxide <=> Heme + 2 CO2 + 4 H2O (R11522, EC 1.3.98.5). Catalysed by hydrogen peroxide-dependent heme synthase: BVH56_01105.

[Tetrahydrofolate biosynthesis, GTP => THF (module M00126, complete in this genome)]
Step 1: GTP => Formamidopyrimidine nucleoside triphosphate. GTP + H2O <=> Formamidopyrimidine nucleoside triphosphate (R00428, EC 3.5.4.16). Catalysed by GTP cyclohydrolase IB: BVH56_07825.
Step 2: Formamidopyrimidine nucleoside triphosphate => 2,5-Diaminopyrimidine nucleoside triphosphate. Formamidopyrimidine nucleoside triphosphate + H2O <=> 2,5-Diaminopyrimidine nucleoside triphosphate + Formate (R05046, EC 3.5.4.16). Catalysed by GTP cyclohydrolase IB: BVH56_07825.
Step 3: 2,5-Diaminopyrimidine nucleoside triphosphate <=> 2,5-Diamino-6-(5'-triphosphoryl-3',4'-trihydroxy-2'-oxopentyl)-amino-4-oxopyrimidine (R05048, EC 3.5.4.16). Catalysed by GTP cyclohydrolase IB: BVH56_07825.
Step 4: 2,5-Diamino-6-(5'-triphosphoryl-3',4'-trihydroxy-2'-oxopentyl)-amino-4-oxopyrimidine => 7,8-Dihydroneopterin 3'-triphosphate. 7,8-Dihydroneopterin 3'-triphosphate + H2O <=> 2,5-Diamino-6-(5'-triphosphoryl-3',4'-trihydroxy-2'-oxopentyl)-amino-4-oxopyrimidine (R04639, EC 3.5.4.16). Catalysed by GTP cyclohydrolase IB: BVH56_07825.
Step 5: 7,8-Dihydroneopterin 3'-triphosphate => Dihydroneopterin phosphate. Reaction R04638. No gene is listed for this step.
Step 6: Dihydroneopterin phosphate => 7,8-Dihydroneopterin. Reaction R04621. No gene is listed for this step.
  Alternative to steps 5-6: 7,8-Dihydroneopterin 3'-triphosphate => 7,8-Dihydroneopterin. 7,8-Dihydroneopterin 3'-triphosphate + 3 H2O <=> 7,8-Dihydroneopterin + 3 Orthophosphate (R04620, EC 3.1.3.1). Catalysed by alkaline phosphatase: BVH56_08640.
Step 7: 7,8-Dihydroneopterin => 6-(Hydroxymethyl)-7,8-dihydropterin. 7,8-Dihydroneopterin <=> Glycolaldehyde + 6-(Hydroxymethyl)-7,8-dihydropterin (R03504, EC 4.1.2.25). Catalysed by 7,8-dihydroneopterin aldolase/epimerase/oxygenase: BVH56_08415.
Step 8: 6-(Hydroxymethyl)-7,8-dihydropterin => 6-Hydroxymethyl-7,8-dihydropterin diphosphate. ATP + 6-(Hydroxymethyl)-7,8-dihydropterin <=> AMP + 6-Hydroxymethyl-7,8-dihydropterin diphosphate (R03503, EC 2.7.6.3). Catalysed by 2-amino-4-hydroxy-6-hydroxymethyldihydropteridine diphosphokinase: BVH56_08410.
Step 9: From the product of step 7: 6-(Hydroxymethyl)-7,8-dihydropterin => Dihydropteroate. 6-(Hydroxymethyl)-7,8-dihydropterin + 4-Aminobenzoate <=> Dihydropteroate + H2O (R03066, EC 2.5.1.15). Catalysed by dihydropteroate synthase: BVH56_08420.
Step 10: From the product of step 8: 6-Hydroxymethyl-7,8-dihydropterin diphosphate => Dihydropteroate. 6-Hydroxymethyl-7,8-dihydropterin diphosphate + 4-Aminobenzoate <=> Diphosphate + Dihydropteroate (R03067, EC 2.5.1.15). Catalysed by dihydropteroate synthase: BVH56_08420.
Step 11: Dihydropteroate => Dihydrofolate. ATP + Dihydropteroate + L-Glutamate <=> ADP + Orthophosphate + Dihydrofolate (R02237, EC 6.3.2.12, 6.3.2.17). Catalysed by dihydrofolate synthase / folylpolyglutamate synthase: BVH56_03080.
Step 12: Dihydrofolate <=> Tetrahydrofolate. Tetrahydrofolate + NAD+ <=> Dihydrofolate + NADH + H+ (R00936, EC 1.5.1.3). Catalysed by dihydrofolate reductase: BVH56_04325. Alternatively: Tetrahydrofolate + NADP+ <=> Dihydrofolate + NADPH + H+ (R00939, EC 1.5.1.3). Catalysed by dihydrofolate reductase: BVH56_04325.

[Pyrimidine ribonucleotide biosynthesis, UMP => UDP/UTP,CDP/CTP (module M00052, complete in this genome)]
Step 1: UMP <=> UDP. ATP + UMP <=> ADP + UDP (R00158, EC 2.7.4.22). Catalysed by uridylate kinase: BVH56_04950.
Step 2: UDP <=> UTP. ATP + UDP <=> ADP + UTP (R00156, EC 2.7.4.6). Catalysed by nucleoside-diphosphate kinase: BVH56_04075.
Step 3: UTP => CTP. ATP + UTP + Ammonia <=> ADP + Orthophosphate + CTP (R00571, EC 6.3.4.2). Catalysed by CTP synthase: BVH56_01290. Alternatively: ATP + UTP + L-Glutamine + H2O <=> ADP + Orthophosphate + CTP + L-Glutamate (R00573, EC 6.3.4.2). Catalysed by CTP synthase: BVH56_01290.
Step 4: CTP <=> CDP. ATP + CDP <=> ADP + CTP (R00570, EC 2.7.4.6). Catalysed by nucleoside-diphosphate kinase: BVH56_04075.

[Pantothenate biosynthesis, valine/L-aspartate => pantothenate (module M00119, complete in this genome)]
Step 1: L-Valine <=> 3-Methyl-2-oxobutanoic acid. L-Valine + 2-Oxoglutarate <=> 3-Methyl-2-oxobutanoic acid + L-Glutamate (R01214, EC 2.6.1.42). Catalysed by branched-chain amino acid aminotransferase: BVH56_07850.
Step 2: 3-Methyl-2-oxobutanoic acid => 2-Dehydropantoate. 5,10-Methylenetetrahydrofolate + 3-Methyl-2-oxobutanoic acid + H2O <=> Tetrahydrofolate + 2-Dehydropantoate (R01226, EC 2.1.2.11). Catalysed by 3-methyl-2-oxobutanoate hydroxymethyltransferase: BVH56_04685.
Step 3: 2-Dehydropantoate => (R)-Pantoate. (R)-Pantoate + NADP+ <=> 2-Dehydropantoate + NADPH + H+ (R02472, EC 1.1.1.169). Catalysed by 2-dehydropantoate 2-reductase: BVH56_04690.
Step 4: New starting compound: L-Aspartate => beta-Alanine. L-Aspartate <=> beta-Alanine + CO2 (R00489, EC 4.1.1.11). Catalysed by aspartate 1-decarboxylase: BVH56_04675.
Step 5: (R)-Pantoate + beta-Alanine => Pantothenate. ATP + (R)-Pantoate + beta-Alanine <=> AMP + Diphosphate + Pantothenate (R02473, EC 6.3.2.1). Catalysed by pantoate--beta-alanine ligase: BVH56_04680.

[Coenzyme A biosynthesis, pantothenate => CoA (module M00120, complete in this genome)]
Step 1: Pantothenate => D-4'-Phosphopantothenate. ATP + Pantothenate <=> ADP + D-4'-Phosphopantothenate (R03018, EC 2.7.1.33). Catalysed by type II pantothenate kinase: BVH56_01310.
Step 2: D-4'-Phosphopantothenate => (R)-4'-Phosphopantothenoyl-L-cysteine. CTP + D-4'-Phosphopantothenate + L-Cysteine <=> CMP + Diphosphate + (R)-4'-Phosphopantothenoyl-L-cysteine (R04231, EC 6.3.2.5). Catalysed by phosphopantothenoylcysteine decarboxylase / phosphopantothenate---cysteine ligase: BVH56_05185.
Step 3: (R)-4'-Phosphopantothenoyl-L-cysteine => Pantetheine 4'-phosphate. (R)-4'-Phosphopantothenoyl-L-cysteine <=> Pantetheine 4'-phosphate + CO2 (R03269, EC 4.1.1.36). Catalysed by phosphopantothenoylcysteine decarboxylase / phosphopantothenate---cysteine ligase: BVH56_05185.
Step 4: Pantetheine 4'-phosphate => Dephospho-CoA. ATP + Pantetheine 4'-phosphate <=> Diphosphate + Dephospho-CoA (R03035, EC 2.7.7.3). Catalysed by pantetheine-phosphate adenylyltransferase: BVH56_05365.
Step 5: Dephospho-CoA => CoA. ATP + Dephospho-CoA <=> ADP + CoA (R00130, EC 2.7.1.24). Catalysed by dephospho-CoA kinase: BVH56_05825.

[Molybdenum cofactor biosynthesis, GTP => molybdenum cofactor (module M00880, complete in this genome)]
Step 1: GTP => (8S)-3',8-Cyclo-7,8-dihydroguanosine 5'-triphosphate. GTP + S-Adenosyl-L-methionine + Reduced acceptor <=> (8S)-3',8-Cyclo-7,8-dihydroguanosine 5'-triphosphate + 5'-Deoxyadenosine + L-Methionine + Acceptor (R09394, EC 4.1.99.22). Catalysed by GTP 3',8-cyclase: BVH56_08060.
Step 2: (8S)-3',8-Cyclo-7,8-dihydroguanosine 5'-triphosphate => Precursor Z. (8S)-3',8-Cyclo-7,8-dihydroguanosine 5'-triphosphate + H2O <=> Precursor Z + Diphosphate (R11372, EC 4.6.1.17). Catalysed by cyclic pyranopterin monophosphate synthase: BVH56_08090.
Step 3: Precursor Z => Molybdopterin. Precursor Z + 2 Thiocarboxy-[sulfur-carrier protein] <=> Molybdopterin + 2 Sulfur-carrier protein (R09395, EC 2.8.1.12). Catalysed by molybdopterin synthase catalytic subunit: BVH56_08075.
Step 4: Molybdopterin => Adenylated molybdopterin. ATP + Molybdopterin <=> Diphosphate + Adenylated molybdopterin (R09726, EC 2.7.7.75). Catalysed by molybdopterin adenylyltransferase: BVH56_08095.
Step 5: Adenylated molybdopterin => Molybdoenzyme molybdenum cofactor. Adenylated molybdopterin + Molybdate <=> Molybdoenzyme molybdenum cofactor + AMP + H2O (R09735, EC 2.10.1.1). Catalysed by molybdopterin molybdotransferase: BVH56_08085.

[Adenine ribonucleotide biosynthesis, IMP => ADP,ATP (module M00049, complete in this genome)]
Step 1: IMP => N6-(1,2-Dicarboxyethyl)-AMP. GTP + IMP + L-Aspartate <=> GDP + Orthophosphate + N6-(1,2-Dicarboxyethyl)-AMP (R01135, EC 6.3.4.4). Catalysed by adenylosuccinate synthase: BVH56_08940.
Step 2: N6-(1,2-Dicarboxyethyl)-AMP => AMP. N6-(1,2-Dicarboxyethyl)-AMP <=> Fumarate + AMP (R01083, EC 4.3.2.2). Catalysed by adenylosuccinate lyase: BVH56_02005.
Step 3: AMP => ADP. ATP + AMP <=> 2 ADP (R00127, EC 2.7.4.3). Catalysed by adenylate kinase: BVH56_00670.
Step 4: ADP => ATP. ATP + NDP <=> ADP + Nucleoside triphosphate (R00331, EC 2.7.4.6). Catalysed by nucleoside-diphosphate kinase: BVH56_04075.

[Lipoic acid biosynthesis, animals and bacteria, octanoyl-ACP => dihydrolipoyl-H => dihydrolipoyl-E2 (module M00883, complete in this genome)]
Step 1: Octanoyl-[acp] => [Glycine cleavage system H]-N6-octanoyl-L-lysine. Octanoyl-[acp] + Glycine cleavage system H <=> [Glycine cleavage system H]-N6-octanoyl-L-lysine + Acyl-carrier protein (R12428, EC 2.3.1.181). Catalysed by lipoyl(octanoyl) transferase: BVH56_03795.
Step 2: [Glycine cleavage system H]-N6-octanoyl-L-lysine => Dihydrolipoylprotein. [Glycine cleavage system H]-N6-octanoyl-L-lysine + [Fe-S] cluster scaffold protein carrying a [4Fe-4S]2+ cluster + 2 S-Adenosyl-L-methionine + 2 Reduced [2Fe-2S] ferredoxin + 8 H+ <=> Dihydrolipoylprotein + [Fe-S] cluster scaffold protein + 2 Hydrogen sulfide + 4 Fe2+ + 2 L-Methionine + 2 5'-Deoxyadenosine + 2 Oxidized [2Fe-2S] ferredoxin (R12424, EC 2.8.1.8). Catalysed by lipoyl synthase: BVH56_06735.
Step 3: Dihydrolipoylprotein => Enzyme N6-(dihydrolipoyl)lysine. Dihydrolipoylprotein + Lipoyl-carrier protein E2 <=> Glycine cleavage system H + Enzyme N6-(dihydrolipoyl)lysine (R12432, EC 2.3.1.204). Catalysed by lipoyl-[GcvH]:protein N-lipoyltransferase: BVH56_01115.

[Heme biosynthesis, plants and bacteria, glutamate => heme (module M00121, partly present)]
Step 1: L-Glutamate => L-Glutamyl-tRNA(Glu). tRNA(Glu) + L-Glutamate + ATP <=> L-Glutamyl-tRNA(Glu) + Diphosphate + AMP (R05578, EC 6.1.1.24). Catalysed by nondiscriminating glutamyl-tRNA synthetase: BVH56_08025.
Step 2: L-Glutamyl-tRNA(Glu) => (S)-4-Amino-5-oxopentanoate. Reaction R04109 (BVH56_05415), as in step 1 of module M00926.
Step 3: (S)-4-Amino-5-oxopentanoate => 5-Aminolevulinate. Reaction R02272 (BVH56_02205, BVH56_05390), as in step 2 of module M00926.
Step 4: 5-Aminolevulinate => Porphobilinogen. Reaction R00036 (BVH56_05395), as in step 3 of module M00926.
Step 5: Porphobilinogen => Hydroxymethylbilane. Reaction R00084 (BVH56_05405), as in step 4 of module M00926.
Step 6: Hydroxymethylbilane => Uroporphyrinogen III. Reaction R03165 (BVH56_05400), as in step 5 of module M00926.
Step 7: Uroporphyrinogen III => Coproporphyrinogen III. Reaction R03197 (BVH56_02480), as in step 6 of module M00926.
Step 8: Coproporphyrinogen III => Protoporphyrinogen IX. Reaction R03220 or R06895. No gene is listed for this step.
Step 9: Protoporphyrinogen IX => Protoporphyrin. Protoporphyrinogen IX + 3 Oxygen <=> Protoporphyrin + 3 Hydrogen peroxide (R03222, EC 1.3.3.4). Catalysed by protoporphyrinogen/coproporphyrinogen III oxidase: BVH56_02490.
Step 10: Protoporphyrin => Heme. Protoporphyrin + Fe2+ <=> Heme + 2 H+ (R00310, EC 4.98.1.1). Catalysed by protoporphyrin/coproporphyrin ferrochelatase: BVH56_02485.

[Menaquinone biosynthesis, chorismate (+ polyprenyl-PP) => menaquinol (module M00116, partly present)]
Step 1: Chorismate <=> Isochorismate (R01717, EC 5.4.4.2). Catalysed by menaquinone-specific isochorismate synthase: BVH56_06235.
Step 2: Isochorismate => 2-Succinyl-5-enolpyruvyl-6-hydroxy-3-cyclohexene-1-carboxylate. Isochorismate + 2-Oxoglutarate <=> 2-Succinyl-5-enolpyruvyl-6-hydroxy-3-cyclohexene-1-carboxylate + CO2 (R08165, EC 2.2.1.9). Catalysed by 2-succinyl-5-enolpyruvyl-6-hydroxy-3-cyclohexene-1-carboxylate synthase: BVH56_06230.
Step 3: 2-Succinyl-5-enolpyruvyl-6-hydroxy-3-cyclohexene-1-carboxylate => (1R,6R)-6-Hydroxy-2-succinylcyclohexa-2,4-diene-1-carboxylate. 2-Succinyl-5-enolpyruvyl-6-hydroxy-3-cyclohexene-1-carboxylate <=> (1R,6R)-6-Hydroxy-2-succinylcyclohexa-2,4-diene-1-carboxylate + Pyruvate (R08166, EC 4.2.99.20). Catalysed by 2-succinyl-6-hydroxy-2,4-cyclohexadiene-1-carboxylate synthase: BVH56_06225.
Step 4: (1R,6R)-6-Hydroxy-2-succinylcyclohexa-2,4-diene-1-carboxylate => 2-Succinylbenzoate. 2-Succinylbenzoate + H2O <=> (1R,6R)-6-Hydroxy-2-succinylcyclohexa-2,4-diene-1-carboxylate (R04031, EC 4.2.1.113). Catalysed by o-succinylbenzoate synthase: BVH56_06210.
Step 5: 2-Succinylbenzoate => 2-Succinylbenzoyl-CoA. ATP + 2-Succinylbenzoate + CoA <=> AMP + Diphosphate + 2-Succinylbenzoyl-CoA (R04030, EC 6.2.1.26). Catalysed by o-succinylbenzoate---CoA ligase: BVH56_06215.
Step 6: 2-Succinylbenzoyl-CoA => 1,4-Dihydroxy-2-naphthoyl-CoA. 2-Succinylbenzoyl-CoA <=> 1,4-Dihydroxy-2-naphthoyl-CoA + H2O (R07263, EC 4.1.3.36). Catalysed by naphthoate synthase: BVH56_06220.
Step 7: 1,4-Dihydroxy-2-naphthoyl-CoA => 1,4-Dihydroxy-2-naphthoate. Reaction R07262. No gene is listed for this step.
Step 8: 1,4-Dihydroxy-2-naphthoate + all-trans-Polyprenyl diphosphate => Demethylmenaquinol. all-trans-Polyprenyl diphosphate + 1,4-Dihydroxy-2-naphthoate <=> Demethylmenaquinol + Diphosphate + CO2 (R10757, EC 2.5.1.74). Catalysed by 1,4-dihydroxy-2-naphthoate polyprenyltransferase: BVH56_06240.
Step 9: Demethylmenaquinol => Menaquinol. Demethylmenaquinol + S-Adenosyl-L-methionine <=> Menaquinol + S-Adenosyl-L-homocysteine (R09736, EC 2.1.1.163). Catalysed by demethylmenaquinone methyltransferase / 2-methoxy-6-polyprenyl-1,4-benzoquinol methylase: BVH56_04065.

[Pimeloyl-ACP biosynthesis, BioC-BioH pathway, malonyl-ACP => pimeloyl-ACP (module M00572, partly present)]
Step 1: Malonyl-[acyl-carrier protein] => Malonyl-[acp] methyl ester. Reaction R09543. No gene is listed for this step.
Step 2: Malonyl-[acp] methyl ester => 3-Ketoglutaryl-[acp] methyl ester. Malonyl-[acp] methyl ester + Malonyl-[acyl-carrier protein] <=> 3-Ketoglutaryl-[acp] methyl ester + CO2 + Acyl-carrier protein (R10115, EC 2.3.1.179). Catalysed by 3-oxoacyl-[acyl-carrier-protein] synthase II: BVH56_06480.
Step 3: 3-Ketoglutaryl-[acp] methyl ester => 3-Hydroxyglutaryl-[acp] methyl ester. 3-Ketoglutaryl-[acp] methyl ester + NADPH + H+ <=> 3-Hydroxyglutaryl-[acp] methyl ester + NADP+ (R10116, EC 1.1.1.100). Catalysed by 3-oxoacyl-[acyl-carrier protein] reductase: BVH56_00940, BVH56_04840, BVH56_05080.
Step 4: 3-Hydroxyglutaryl-[acp] methyl ester => Enoylglutaryl-[acp] methyl ester. 3-Hydroxyglutaryl-[acp] methyl ester <=> Enoylglutaryl-[acp] methyl ester + H2O (R10117, EC 4.2.1.59). Catalysed by 3-hydroxyacyl-[acyl-carrier-protein] dehydratase: BVH56_01460.
Step 5: Enoylglutaryl-[acp] methyl ester => Glutaryl-[acp] methyl ester. Enoylglutaryl-[acp] methyl ester + NADPH + H+ <=> Glutaryl-[acp] methyl ester + NADP+ (R10118, EC 1.3.1.10). Catalysed by enoyl-[acyl-carrier protein] reductase I: BVH56_06370.
Step 6: Glutaryl-[acp] methyl ester => 3-Ketopimeloyl-[acp] methyl ester. Glutaryl-[acp] methyl ester + Malonyl-[acyl-carrier protein] <=> 3-Ketopimeloyl-[acp] methyl ester + CO2 + Acyl-carrier protein (R10119, EC 2.3.1.179). Catalysed by 3-oxoacyl-[acyl-carrier-protein] synthase II: BVH56_06480.
Step 7: 3-Ketopimeloyl-[acp] methyl ester => 3-Hydroxypimeloyl-[acp] methyl ester. 3-Ketopimeloyl-[acp] methyl ester + NADPH + H+ <=> 3-Hydroxypimeloyl-[acp] methyl ester + NADP+ (R10120, EC 1.1.1.100). Catalysed by 3-oxoacyl-[acyl-carrier protein] reductase: BVH56_00940, BVH56_04840, BVH56_05080.
Step 8: 3-Hydroxypimeloyl-[acp] methyl ester => Enoylpimeloyl-[acp] methyl ester. 3-Hydroxypimeloyl-[acp] methyl ester <=> Enoylpimeloyl-[acp] methyl ester + H2O (R10121, EC 4.2.1.59). Catalysed by 3-hydroxyacyl-[acyl-carrier-protein] dehydratase: BVH56_01460.
Step 9: Enoylpimeloyl-[acp] methyl ester => Pimeloyl-[acyl-carrier protein] methyl ester. Enoylpimeloyl-[acp] methyl ester + NADPH + H+ <=> Pimeloyl-[acyl-carrier protein] methyl ester + NADP+ (R10122, EC 1.3.1.10). Catalysed by enoyl-[acyl-carrier protein] reductase I: BVH56_06370.
Step 10: Pimeloyl-[acyl-carrier protein] methyl ester => Pimeloyl-[acyl-carrier protein]. Reaction R09725. No gene is listed for this step.

[Thiamine biosynthesis, prokaryotes, AIR (+ DXP/glycine) => TMP/TPP (module M00895, partly present)]
Step 1: Sulfur-carrier protein => Adenylyl-[sulfur-carrier protein]. Sulfur-carrier protein + ATP <=> Adenylyl-[sulfur-carrier protein] + Diphosphate (R07459, EC 2.7.7.73). Catalysed by sulfur carrier protein ThiS adenylyltransferase: BVH56_01210.
Step 2: Adenylyl-[sulfur-carrier protein] => Thiocarboxy-[sulfur-carrier protein]. [Enzyme]-S-sulfanylcysteine + Adenylyl-[sulfur-carrier protein] + Reduced acceptor <=> AMP + Thiocarboxy-[sulfur-carrier protein] + [Enzyme]-cysteine + Acceptor (R07461, EC 2.8.1.4). Catalysed by tRNA uracil 4-sulfurtransferase: BVH56_05945.
Step 3: New starting compound: Glycine => Iminoglycine. Glycine + Oxygen <=> Iminoglycine + Hydrogen peroxide (R07463, EC 1.4.3.19). Catalysed by glycine oxidase: BVH56_01225.
Step 4: 1-Deoxy-D-xylulose 5-phosphate + Iminoglycine + Thiocarboxy-[sulfur-carrier protein] => 2-[(2R,5Z)-2-Carboxy-4-methylthiazol-5(2H)-ylidene]ethyl phosphate. 1-Deoxy-D-xylulose 5-phosphate + Iminoglycine + Thiocarboxy-[sulfur-carrier protein] <=> 2-[(2R,5Z)-2-Carboxy-4-methylthiazol-5(2H)-ylidene]ethyl phosphate + Sulfur-carrier protein + 2 H2O (R10247, EC 2.8.1.10). Catalysed by thiazole synthase: BVH56_01215.
Step 5: 2-[(2R,5Z)-2-Carboxy-4-methylthiazol-5(2H)-ylidene]ethyl phosphate <=> 2-(2-Carboxy-4-methylthiazol-5-yl)ethyl phosphate (R09977, EC 5.3.99.10). Catalysed by thiazole tautomerase (transcriptional regulator TenI): BVH56_01230.
Step 6: New starting compound: Aminoimidazole ribotide => 4-Amino-2-methyl-5-(phosphooxymethyl)pyrimidine. Reaction R03472. No gene is listed for this step.
Step 7: 4-Amino-2-methyl-5-(phosphooxymethyl)pyrimidine => 4-Amino-5-hydroxymethyl-2-methylpyrimidine diphosphate. ATP + 4-Amino-2-methyl-5-(phosphooxymethyl)pyrimidine <=> ADP + 4-Amino-5-hydroxymethyl-2-methylpyrimidine diphosphate (R04509, EC 2.7.4.7). Catalysed by hydroxymethylpyrimidine/phosphomethylpyrimidine kinase: BVH56_01495.
Step 8: 4-Amino-5-hydroxymethyl-2-methylpyrimidine diphosphate + 2-(2-Carboxy-4-methylthiazol-5-yl)ethyl phosphate => Thiamin monophosphate. 4-Amino-5-hydroxymethyl-2-methylpyrimidine diphosphate + 2-(2-Carboxy-4-methylthiazol-5-yl)ethyl phosphate <=> Thiamin monophosphate + Diphosphate + CO2 (R10712, EC 2.5.1.3). Catalysed by thiamine-phosphate pyrophosphorylase: BVH56_01505.
Step 9: Thiamin monophosphate => Thiamin diphosphate. Reaction R00617. No gene is listed for this step.

[De novo pyrimidine biosynthesis, glutamine (+ PRPP) => UMP (module M00051, partly present)]
Step 1: L-Glutamine => Carbamoyl phosphate. 2 ATP + L-Glutamine + HCO3- + H2O <=> 2 ADP + Orthophosphate + L-Glutamate + Carbamoyl phosphate (R00575, EC 6.3.5.5). Catalysed by carbamoyl-phosphate synthase large subunit: BVH56_05230; carbamoyl-phosphate synthase small subunit: BVH56_05235.
Step 2: Carbamoyl phosphate => N-Carbamoyl-L-aspartate. Carbamoyl phosphate + L-Aspartate <=> Orthophosphate + N-Carbamoyl-L-aspartate (R01397, EC 2.1.3.2). Catalysed by aspartate carbamoyltransferase catalytic subunit: BVH56_05245.
Step 3: N-Carbamoyl-L-aspartate => (S)-Dihydroorotate. (S)-Dihydroorotate + H2O <=> N-Carbamoyl-L-aspartate (R01993, EC 3.5.2.3). Catalysed by dihydroorotase: BVH56_05240.
Step 4: (S)-Dihydroorotate => Orotate. (S)-Dihydroorotate + NAD+ <=> Orotate + H+ + NADH (R01869, EC 1.3.1.14). Catalysed by dihydroorotate dehydrogenase electron transfer subunit: BVH56_05225; dihydroorotate dehydrogenase (NAD+) catalytic subunit: BVH56_05220.
Step 5: Orotate + 5-Phospho-alpha-D-ribose 1-diphosphate => Orotidine 5'-phosphate. Orotidine 5'-phosphate + Diphosphate <=> Orotate + 5-Phospho-alpha-D-ribose 1-diphosphate (R01870, EC 2.4.2.10). Catalysed by orotate phosphoribosyltransferase: BVH56_05210.
Step 6: Orotidine 5'-phosphate => UMP. Orotidine 5'-phosphate <=> UMP + CO2 (R00965, EC 4.1.1.23). Catalysed by orotidine-5'-phosphate decarboxylase: BVH56_05215.

[C1-unit interconversion, prokaryotes (module M00140, partly present)]
Step 1: Tetrahydrofolate => 5,10-Methylenetetrahydrofolate. 5,10-Methylenetetrahydrofolate + Glycine + H2O <=> Tetrahydrofolate + L-Serine (R00945, EC 2.1.2.1). Catalysed by glycine hydroxymethyltransferase: BVH56_01385.
Step 2: 5,10-Methylenetetrahydrofolate <=> 5,10-Methenyltetrahydrofolate. 5,10-Methylenetetrahydrofolate + NADP+ <=> 5,10-Methenyltetrahydrofolate + NADPH (R01220, EC 1.5.1.5). Catalysed by methylenetetrahydrofolate dehydrogenase (NADP+) / methenyltetrahydrofolate cyclohydrolase: BVH56_02760.
Step 3: 5,10-Methenyltetrahydrofolate <=> 10-Formyltetrahydrofolate. 5,10-Methenyltetrahydrofolate + H2O <=> 10-Formyltetrahydrofolate + H+ (R01655, EC 3.5.4.9). Catalysed by methylenetetrahydrofolate dehydrogenase (NADP+) / methenyltetrahydrofolate cyclohydrolase: BVH56_02760.
Step 4: 10-Formyltetrahydrofolate => Tetrahydrofolate. Reaction R00943. No gene is listed for this step.

[Further reactions]
  2-Methoxy-6-all-trans-polyprenyl-1,4-benzoquinol => 5-Methoxy-2-methyl-3-(all-trans-polyprenyl)benzene-1,4-diol. S-Adenosyl-L-methionine + 2-Methoxy-6-all-trans-polyprenyl-1,4-benzoquinol <=> S-Adenosyl-L-homocysteine + 5-Methoxy-2-methyl-3-(all-trans-polyprenyl)benzene-1,4-diol (R09737, EC 2.1.1.201). Catalysed by demethylmenaquinone methyltransferase / 2-methoxy-6-polyprenyl-1,4-benzoquinol methylase: BVH56_04065.
  Nicotinate D-ribonucleotide => Deamino-NAD+. ATP + Nicotinate D-ribonucleotide <=> Diphosphate + Deamino-NAD+ (R03005, EC 2.7.7.18). Catalysed by nicotinate-nucleotide adenylyltransferase: BVH56_03405.
  Deamino-NAD+ => NAD+. ATP + Deamino-NAD+ + Ammonia <=> AMP + Diphosphate + NAD+ (R00189, EC 6.3.1.5). Catalysed by NAD+ synthase: BVH56_01970.
  D-Glucose 1-phosphate => UDP-glucose. UTP + D-Glucose 1-phosphate <=> Diphosphate + UDP-glucose (R00289, EC 2.7.7.9). Catalysed by UTP--glucose-1-phosphate uridylyltransferase: BVH56_06340.
  Pyridoxine phosphate => Pyridoxal phosphate. Pyridoxine phosphate + Oxygen <=> Hydrogen peroxide + Pyridoxal phosphate (R00278, EC 1.4.3.5). Catalysed by pyridoxamine 5'-phosphate oxidase: BVH56_00240.
  Thiamin monophosphate => Thiamine. Thiamin monophosphate + H2O <=> Thiamine + Orthophosphate (R02135, EC 3.1.3.1). Catalysed by alkaline phosphatase: BVH56_08640.
  Dethiobiotin => Biotin. Dethiobiotin + Sulfur donor + 2 S-Adenosyl-L-methionine + 2 e- + 2 H+ <=> Biotin + 2 L-Methionine + 2 5'-Deoxyadenosine (R01078, EC 2.8.1.6). Catalysed by biotin synthase: BVH56_06910.
  3-Aminopropanal => beta-Alanine. 3-Aminopropanal + NAD+ + H2O <=> beta-Alanine + NADH + H+ (R00904, EC 1.2.1.3). Catalysed by aldehyde dehydrogenase (NAD+): BVH56_00400, BVH56_01200, BVH56_03055.
  [Lipoyl-carrier protein E2]-N6-octanoyl-L-lysine => Enzyme N6-(dihydrolipoyl)lysine. [Lipoyl-carrier protein E2]-N6-octanoyl-L-lysine + [Fe-S] cluster scaffold protein carrying a [4Fe-4S]2+ cluster + 2 S-Adenosyl-L-methionine + 2 Reduced [2Fe-2S] ferredoxin + 8 H+ <=> Enzyme N6-(dihydrolipoyl)lysine + [Fe-S] cluster scaffold protein + 2 Hydrogen sulfide + 4 Fe2+ + 2 L-Methionine + 2 5'-Deoxyadenosine + 2 Oxidized [2Fe-2S] ferredoxin (R12423, EC 2.8.1.8). Catalysed by lipoyl synthase: BVH56_06735.
  Fe-coproporphyrin III => Heme. Fe-coproporphyrin III + 2 S-Adenosyl-L-methionine <=> Heme + 2 CO2 + 2 5'-Deoxyadenosine + 2 L-Methionine (R12002, EC 1.3.98.6). Catalysed by AdoMet-dependent heme synthase: BVH56_01795.
  D-Ribose 5-phosphate + D-Glyceraldehyde 3-phosphate + L-Glutamine => Pyridoxal phosphate. D-Ribose 5-phosphate + D-Glyceraldehyde 3-phosphate + L-Glutamine <=> Pyridoxal phosphate + L-Glutamate + 3 H2O + Orthophosphate (R10089, EC 4.3.3.6). Catalysed by pyridoxal 5'-phosphate synthase pdxS subunit: BVH56_08350; pyridoxal 5'-phosphate synthase pdxT subunit: BVH56_08345.
  Chorismate => 4-Amino-4-deoxychorismate. Chorismate + L-Glutamine <=> 4-Amino-4-deoxychorismate + L-Glutamate (R01716, EC 2.6.1.85). Catalysed by para-aminobenzoate synthetase component II: BVH56_07330; para-aminobenzoate synthetase / 4-amino-4-deoxychorismate lyase: BVH56_07325.
  4-Amino-4-deoxychorismate => 4-Aminobenzoate. 4-Amino-4-deoxychorismate <=> 4-Aminobenzoate + Pyruvate (R05553, EC 4.1.3.38). Catalysed by para-aminobenzoate synthetase / 4-amino-4-deoxychorismate lyase: BVH56_07325.
  Heme => Heme O. Heme + H2O + trans,trans-Farnesyl diphosphate <=> Heme O + Diphosphate (R07411, EC 2.5.1.141). Catalysed by heme o synthase: BVH56_02990.
  Heme O => Heme A. Heme O + H2O + 2 Acceptor <=> Heme A + 2 Reduced acceptor (R07412, EC 1.17.99.9). Catalysed by heme a synthase: BVH56_02985.
  GTP => 7,8-Dihydroneopterin 3'-triphosphate. GTP + H2O <=> 7,8-Dihydroneopterin 3'-triphosphate + Formate (R00424, EC 3.5.4.16). Catalysed by GTP cyclohydrolase IB: BVH56_07825.
  7,8-Dihydroneopterin 3'-triphosphate => 6-Pyruvoyltetrahydropterin. 7,8-Dihydroneopterin 3'-triphosphate <=> 6-Pyruvoyltetrahydropterin + Triphosphate (R04286, EC 4.2.3.12). Catalysed by 6-pyruvoyltetrahydropterin/6-carboxytetrahydropterin synthase: BVH56_07255.
  4-Methyl-5-(2-phosphooxyethyl)thiazole + 4-Amino-5-hydroxymethyl-2-methylpyrimidine diphosphate => Thiamin monophosphate. 4-Amino-5-hydroxymethyl-2-methylpyrimidine diphosphate + 4-Methyl-5-(2-phosphooxyethyl)thiazole <=> Diphosphate + Thiamin monophosphate (R03223, EC 2.5.1.3). Catalysed by thiamine-phosphate pyrophosphorylase: BVH56_01505.
  NAD+ => NADP+. ATP + NAD+ <=> ADP + NADP+ (R00104, EC 2.7.1.23). Catalysed by NAD+ kinase: BVH56_05935, BVH56_06390.
  Dihydrofolate <=> Folate. Dihydrofolate + NAD+ <=> Folate + NADH + H+ (R02235, EC 1.5.1.3). Catalysed by dihydrofolate reductase: BVH56_04325.
  Folate => Tetrahydrofolate. Tetrahydrofolate + 2 NAD+ <=> Folate + 2 NADH + 2 H+ (R00937, EC 1.5.1.3). Catalysed by dihydrofolate reductase: BVH56_04325.
  Tetrahydrofolate <=> THF-L-glutamate. ATP + Tetrahydrofolate + L-Glutamate <=> ADP + Orthophosphate + THF-L-glutamate (R00942, EC 6.3.2.17). Catalysed by dihydrofolate synthase / folylpolyglutamate synthase: BVH56_03080.
  Folate => Tetrahydrofolate. Tetrahydrofolate + 2 NADP+ <=> Folate + 2 NADPH + 2 H+ (R00940, EC 1.5.1.3). Catalysed by dihydrofolate reductase: BVH56_04325.
  Dihydrofolate <=> Folate. Dihydrofolate + NADP+ <=> Folate + NADPH + H+ (R02236, EC 1.5.1.3). Catalysed by dihydrofolate reductase: BVH56_04325.
  Thiamine => 5-(2-Hydroxyethyl)-4-methylthiazole + 4-Amino-5-hydroxymethyl-2-methylpyrimidine. Thiamine + H2O <=> 4-Amino-5-hydroxymethyl-2-methylpyrimidine + 5-(2-Hydroxyethyl)-4-methylthiazole + H+ (R02133, EC 3.5.99.2). Catalysed by thiaminase (transcriptional activator TenA): BVH56_00235, BVH56_01490.
  4-Amino-5-hydroxymethyl-2-methylpyrimidine => 4-Amino-2-methyl-5-(phosphooxymethyl)pyrimidine. ATP + 4-Amino-5-hydroxymethyl-2-methylpyrimidine <=> ADP + 4-Amino-2-methyl-5-(phosphooxymethyl)pyrimidine (R03471, EC 2.7.1.49). Catalysed by hydroxymethylpyrimidine/phosphomethylpyrimidine kinase: BVH56_01495.
  5-(2-Hydroxyethyl)-4-methylthiazole => 4-Methyl-5-(2-phosphooxyethyl)thiazole. ATP + 5-(2-Hydroxyethyl)-4-methylthiazole <=> ADP + 4-Methyl-5-(2-phosphooxyethyl)thiazole (R04448, EC 2.7.1.50). Catalysed by hydroxyethylthiazole kinase: BVH56_01500.
  Enzyme N6-(dihydrolipoyl)lysine <=> Enzyme N6-(lipoyl)lysine. Enzyme N6-(dihydrolipoyl)lysine + NAD+ <=> Enzyme N6-(lipoyl)lysine + NADH + H+ (R07618, EC 1.8.1.4). Catalysed by dihydrolipoyl dehydrogenase: BVH56_02905.
  Pyridoxal <=> Pyridoxal phosphate. ATP + Pyridoxal <=> ADP + Pyridoxal phosphate (R00174, EC 2.7.1.35). Catalysed by pyridoxine kinase: BVH56_07810.
  L-Methionine => S-Adenosyl-L-methionine. Orthophosphate + Diphosphate + S-Adenosyl-L-methionine <=> ATP + L-Methionine + H2O (R00177, EC 2.5.1.6). Catalysed by S-adenosylmethionine synthetase: BVH56_06185.
  Nicotinate => Nicotinate D-ribonucleotide. Nicotinate D-ribonucleotide + Diphosphate + ADP + Orthophosphate <=> Nicotinate + 5-Phospho-alpha-D-ribose 1-diphosphate + ATP + H2O + H+ (R01724, EC 6.3.4.21). Catalysed by nicotinate phosphoribosyltransferase: BVH56_01965.
  Pyridoxine <=> Pyridoxine phosphate. ATP + Pyridoxine <=> ADP + Pyridoxine phosphate (R01909, EC 2.7.1.35). Catalysed by pyridoxine kinase: BVH56_07810.
  L-Cysteine => [Enzyme]-S-sulfanylcysteine. [Enzyme]-cysteine + L-Cysteine <=> [Enzyme]-S-sulfanylcysteine + L-Alanine (R07460, EC 2.8.1.7). Catalysed by cysteine desulfurase: BVH56_03310, BVH56_05950.
  Octanoic acid => [Lipoyl-carrier protein E2]-N6-octanoyl-L-lysine. ATP + Octanoic acid + Lipoyl-carrier protein E2 <=> [Lipoyl-carrier protein E2]-N6-octanoyl-L-lysine + AMP + Diphosphate (R12429, EC 6.3.1.20). Catalysed by lipoate---protein ligase: BVH56_01205.
  7,8-Dihydrobiopterin => Tetrahydrobiopterin. Tetrahydrobiopterin + NADP+ <=> 7,8-Dihydrobiopterin + NADPH + H+ (R11765, EC 1.5.1.3). Catalysed by dihydrofolate reductase: BVH56_04325.
  THF-polyglutamate <=> THF-polyglutamate. ATP + THF-polyglutamate(n) + L-Glutamate <=> ADP + Orthophosphate + THF-polyglutamate(n+1) (R04241, EC 6.3.2.17). Catalysed by dihydrofolate synthase / folylpolyglutamate synthase: BVH56_03080.

[Modules complete in this genome]
  Riboflavin biosynthesis, plants and bacteria, GTP => riboflavin/FMN/FAD (M00125)
  Tetrahydrofolate biosynthesis, GTP => THF (M00126)
  Adenine ribonucleotide biosynthesis, IMP => ADP,ATP (M00049)
  Pyrimidine ribonucleotide biosynthesis, UMP => UDP/UTP,CDP/CTP (M00052)
  Pantothenate biosynthesis, valine/L-aspartate => pantothenate (M00119)
  Coenzyme A biosynthesis, pantothenate => CoA (M00120)
  Lipoic acid biosynthesis, animals and bacteria, octanoyl-ACP => dihydrolipoyl-H => dihydrolipoyl-E2 (M00883)
  Molybdenum cofactor biosynthesis, GTP => molybdenum cofactor (M00880)
  Heme biosynthesis, bacteria, glutamyl-tRNA => coproporphyrin III => heme (M00926)
  Pyridoxal phosphate biosynthesis, R5P + glyceraldehyde-3P + glutamine => pyridoxal-P (M00916)
